Cardiolipin Biosynthesis CL(20:3(11Z,14Z,17Z)/16:1(9Z)/18:0/22:6(4Z,7Z,10Z,13Z,16Z,19Z)) (SMP0316189)

Organism: Mus musculus
Category: Metabolite Pathway / Metabolic

Summary
Cardiolipin (CL) is an important component of the inner mitochondrial membrane where it constitutes about 20% of the total lipid composition. It is essential for the optimal function of numerous enzymes that are involved in mitochondrial energy metabolism (Wikipedia). Cardiolipin biosynthesis occurs mainly in the mitochondria, but there also exists an alternative synthesis route for CDP-diacylglycerol that takes place in the endoplasmic reticulum. This second route may supplement this pathway. All membrane-localized enzymes are coloured dark green in the image. First, dihydroxyacetone phosphate (or glycerone phosphate) from glycolysis is used by the cytosolic enzyme glycerol-3-phosphate dehydrogenase [NAD(+)] to synthesize sn-glycerol 3-phosphate. Second, the mitochondrial outer membrane enzyme glycerol-3-phosphate acyltransferase esterifies an acyl-group to the sn-1 position of sn-glycerol 3-phosphate to form 1-acyl-sn-glycerol 3-phosphate (lysophosphatidic acid or LPA). Third, the enzyme 1-acyl-sn-glycerol-3-phosphate acyltransferase converts LPA into phosphatidic acid (PA or 1,2-diacyl-sn-glycerol 3-phosphate) by esterifying an acyl-group to the sn-2 position of the glycerol backbone. PA is then transferred to the inner mitochondrial membrane to continue cardiolipin synthesis. Fourth, magnesium-dependent phosphatidate cytidylyltransferase catalyzes the conversion of PA into CDP-diacylglycerol. Fifth, CDP-diacylglycerol--glycerol-3-phosphate 3-phosphatidyltransferase synthesizes phosphatidylglycerophosphate (PGP). Sixth, phosphatidylglycerophosphatase and protein-tyrosine phosphatase dephosphorylates PGP to form phosphatidylglycerol (PG). Last, cardiolipin synthase catalyzes the synthesis of cardiolipin by transferring a phosphatidyl group from a second CDP-diacylglycerol to PG. It requires a divalent metal cation cofactor.

Reactions among these elements
1. Dihydroxyacetone phosphate + NADH => Glycerol 3-phosphate + NAD; enzyme: Glycerol-3-phosphate dehydrogenase [NAD(+)], cytoplasmic (Gpd1)

Proteins
Glycerol-3-phosphate dehydrogenase [NAD(+)], cytoplasmic (Gpd1, P13707); Glycerol-3-phosphate dehydrogenase [NAD(+)], cytoplasmic (Gpd1, Q5DTS5); 1-Acyl-sn-glycerol-3-phosphate acyltransferase epsilon (Agpat5, Q9D1E8); 1-acyl-sn-glycerol-3-phosphate acyltransferase epsilon (Agpat5, Q8CGN6); Phosphatidate cytidylyltransferase 2 (Cds2, Q99L43); Phosphatidate cytidylyltransferase 2 (Cds2, Q6NSU1); CDP-diacylglycerol--glycerol-3-phosphate 3-phosphatidyltransferase, mitochondrial (Pgs1, Q8BHF7); CDP-diacylglycerol--glycerol-3-phosphate 3-phosphatidyltransferase, mitochondrial (Pgs1, Q8R4R7); Phosphatidylglycerophosphatase and protein-tyrosine phosphatase 1 (Ptpmt1, Q66GT5); Phosphatidylglycerophosphatase and protein-tyrosine phosphatase 1 (Ptpmt1, Q9D622); Glycerol-3-phosphate acyltransferase; Cardiolipin synthase

Genes in the diagram
Gpam, Crls1

Metabolites
CDP-DG(18:0/22:6(4Z,7Z,10Z,13Z,16Z,19Z)); Coenzyme A; Cytidine monophosphate; Cytidine triphosphate; Dihydroxyacetone phosphate; Eicosatrienoyl-CoA; Glycerol 3-phosphate; Hydrogen Ion; NAD; NADH; Palmitoleyl-CoA; PG(16:0/16:0); Phosphate; Pyrophosphate; Water

References
PMID 3027100, PMID 3755721, PMID 3015943, PMID 1721057, PMID 16682971, PMID 16141072